chitin degradation III (Serratia) in Brevundimonas naejangsanensis
Subsystem of Brevundimonas-naejangsanensis (paromita98/RECONSTRUCTION-OF-GENOME-SCALE-METABOLIC-MODEL), a genome-scale metabolic model of Brevundimonas naejangsanensis. It holds 8 reactions.

- H2O + Chitobiose → 2 N-Acetyl-D-glucosamine in the cytosol. chitobiose N-acetylglucosaminohydrolase (EC 3.2.1.52, 3.2.1.29, 3.2.1.30), no gene assigned.
- H2O + GA2 → N-Acetyl-D-chondrosamine + LacCer in the cytosol. beta-D-Galactosyl-1,4-beta-D-glucosylceramide N-acetylhexosaminohydrolase (EC 3.2.1.52, 3.2.1.29, 3.2.1.30), no gene assigned.
- H2O + Globoside → N-Acetyl-D-chondrosamine + Trihexosylceramide in the cytosol. Trihexosylceramide N-acetylhexosaminohydrolase (EC 3.2.1.52, 3.2.1.29, 3.2.1.30), no gene assigned.
- H2O + GM2 → N-Acetyl-D-chondrosamine + GM3 in the cytosol. N-Acetyl-D-galactosaminyl-(N-acetylneuraminyl)-D-galactosyl-D- glucosylceramide N-acetylhexosaminohydrolase (EC 3.2.1.52, 3.2.1.29, 3.2.1.30), no gene assigned.
- H2O + Chitobiose → 2 N-Acetyl-beta-D-glucosamine in the cytosol. chitobiose N-acetylglucosaminohydrolase (EC 3.2.1.52, 3.2.1.29, 3.2.1.30), no gene assigned.
- H2O + GA2 → LacCer + N-Acetyl-beta-D-galactosamine in the cytosol. beta-D-Galactosyl-1,4-beta-D-glucosylceramide N-acetylhexosaminohydrolase (EC 3.2.1.52, 3.2.1.29, 3.2.1.30), no gene assigned.
- H2O + Globoside → Trihexosylceramide + N-Acetyl-beta-D-galactosamine in the cytosol. Trihexosylceramide N-acetylhexosaminohydrolase (EC 3.2.1.52, 3.2.1.29, 3.2.1.30), no gene assigned.
- H2O + GM2 → GM3 + N-Acetyl-beta-D-galactosamine in the cytosol. N-Acetyl-D-galactosaminyl-(N-acetylneuraminyl)-D-galactosyl-D- glucosylceramide N-acetylhexosaminohydrolase (EC 3.2.1.52, 3.2.1.29, 3.2.1.30), no gene assigned.